One subsystem of Path2Models BMID000000142326, a genome-scale metabolic model of Natronococcus occultus SP4: 12 reactions and 23 genes.
The model assigns no subsystems; reactions are grouped by the KEGG pathway of their KEGG reaction, so a group may be only a fragment of its pathway. Arrows are two-way because the pipeline did not curate directions.

1. L-Phenylalanine:2-oxoglutarate aminotransferase, EC 2.6.1.1, 2.6.1.24, 2.6.1.42, 2.6.1.5, 2.6.1.57, 2.6.1.58, 2.6.1.60, 2.6.1.7, 2.6.1.9
   2-oxoglutarate + L-phenylalanine <=> keto-phenylpyruvate + L-glutamate  (intracellular)
   Genes: hisC [Natoc_3603] or NATOC_RS04790 [Natoc_0994] or NATOC_RS17485 [Natoc_3660] or NATOC_RS20165 [Natoc_4216]

2. L-phenylalanine:NAD+ oxidoreductase (deaminating), EC 1.4.1.20, 1.4.1.9
   H2O + NAD(+) + L-phenylalanine <=> H(+) + NADH(2-) + NH4(+) + keto-phenylpyruvate  (intracellular)
   Genes: NATOC_RS04790 [Natoc_0994] or hisC [Natoc_3603] or NATOC_RS17485 [Natoc_3660] or NATOC_RS20165 [Natoc_4216]

3. (S)-3-hydroxyacyl-CoA:NAD+ oxidoreductase, EC 1.1.1.157, 1.1.1.35
   H(+) + NADH(2-) + 3-oxoadipyl-CoA(5-) <=> 3-hydroxyadipyl-CoA + NAD(+)  (intracellular)
   Genes: NATOC_RS03640 [Natoc_0754] or NATOC_RS04690 [Natoc_0973] or NATOC_RS14015 [Natoc_2916]

4. Phenethylamine:oxygen oxidoreductase (deaminating), EC 1.4.3.21, 1.4.3.22, 1.4.3.4, 1.4.3.6
   H2O + dioxygen + phenylethylamine <=> NH4(+) + hydrogen peroxide + phenylacetaldehyde  (intracellular)
   Genes: NATOC_RS02860 [Natoc_0595] or NATOC_RS05755 [Natoc_1202] or NATOC_RS05795 [Natoc_1215] or NATOC_RS02780 [Natoc_0578]

5. 2-phenylacetamide amidohydrolase, EC 3.5.1.4
   H(+) + H2O + 2-phenylacetamide <=> H(+) + NH4(+) + phenylacetate  (intracellular)
   Genes: NATOC_RS01465 [Natoc_0309] or NATOC_RS03645 [Natoc_0755] or NATOC_RS05800 [Natoc_1216] or NATOC_RS09625 [Natoc_2013]

6. L-Phenylalanine:oxygen oxidoreductase (deaminating), EC 1.4.3.2
   H2O + dioxygen + L-phenylalanine <=> NH4(+) + keto-phenylpyruvate + hydrogen peroxide  (intracellular)
   Genes: NATOC_RS04790 [Natoc_0994] or hisC [Natoc_3603] or NATOC_RS17485 [Natoc_3660] or NATOC_RS20165 [Natoc_4216]

7. L-phenylalanine:pyruvate aminotransferase, EC 2.6.1.58
   pyruvate + L-phenylalanine <=> keto-phenylpyruvate + L-alanine zwitterion  (intracellular)
   Genes: NATOC_RS04790 [Natoc_0994] or hisC [Natoc_3603] or NATOC_RS17485 [Natoc_3660] or NATOC_RS20165 [Natoc_4216]

8. Phenylacetate:CoA ligase, EC 6.2.1.-, 6.2.1.30
   diphosphate(3-) + AMP + phenylacetyl-CoA(4-) <=> CoA + ATP + phenylacetate  (intracellular)
   Genes: paaK [Natoc_1116]

9. 2-(1,2-epoxy-1,2-dihydrophenyl)acetyl-CoA isomerase, EC 5.3.3.18
   oxepin-CoA <=> 2-(1,2-epoxy-1,2-dihydrophenyl)acetyl-CoA  (intracellular)
   Genes: NATOC_RS03490 [Natoc_0724]

10. phenylacetyl-CoA:oxygen oxidoreductase (1,2-epoxidizing), EC 1.14.13.149
   H2O + 2-(1,2-epoxy-1,2-dihydrophenyl)acetyl-CoA + NADP(+) <=> H(+) + dioxygen + phenylacetyl-CoA(4-) + NADPH  (intracellular)
   Genes: NATOC_RS03535 [Natoc_0733] or NATOC_RS03550 [Natoc_0736] or paaC [Natoc_1119] or paaB [Natoc_1120] or paaA [Natoc_1121]

11. L-Phenylalanine:oxygen 2-oxidoreductase (decarboxylating), EC 1.11.1.21, 1.11.1.7
   dioxygen + L-phenylalanine <=> CO(2) + 2-phenylacetamide  (intracellular)
   Genes: katG [Natoc_1164] or katG [Natoc_2781]

12. R09839
   CoA + 3-oxo-5,6-dehydrosuberyl-CoA <=> acetyl-CoA(4-) + 2,3-didehydroadipoyl-CoA  (intracellular)
   Genes: NATOC_RS03490 [Natoc_0724]

Genes: paaK, NATOC_RS02860, NATOC_RS05755, NATOC_RS05795, NATOC_RS02780, hisC, NATOC_RS04790, NATOC_RS17485, NATOC_RS20165, NATOC_RS01465, NATOC_RS03645, NATOC_RS05800, NATOC_RS09625, katG, NATOC_RS03535, NATOC_RS03550, paaC, paaB, paaA, NATOC_RS03490, NATOC_RS03640, NATOC_RS04690, NATOC_RS14015

Subsystem: Phenylalanine metabolism